PlantCoreMetabolism v2.0.0 (cropsinsilico/tissue-specific-FBA-models): homoserinebiosynthesis
Organism: an organism or community that the file does not name
4 reactions.

1. ASPARTATEKIN-RXN:Aspartate kinase (ASPARTATEKIN_RXN_p), EC 2.7.2.4
   0.1 H+ + 0.1 aATP + L-ASPARTATE + 0.9 ATP => 0.2 aADP + 0.8 ADP + L-BETA-ASPARTYL-P  (plastid)

2. ASPARTATE-SEMIALDEHYDE-DEHYDROGENASE-RXN:Aspartate-semialdehyde dehydrogenase (ASPARTATE_SEMIALDEHYDE_DEHYDROGENASE_RXN_p), EC 1.2.1.11
   L-BETA-ASPARTYL-P + H+ + NADPH => NADP + L-ASPARTATE-SEMIALDEHYDE + Pi  (plastid)

3. HOMOSERDEHYDROG-RXN:Homoserine dehydrogenase (HOMOSERDEHYDROG_RXN_NADP_p), EC 1.1.1.3
   NADPH + H+ + L-ASPARTATE-SEMIALDEHYDE => NADP + HOMO-SER  (plastid)

4. HOMOSERDEHYDROG-RXN:Homoserine dehydrogenase (HOMOSERDEHYDROG_RXN_NAD_p), EC 1.1.1.3
   NADH + L-ASPARTATE-SEMIALDEHYDE + H+ => HOMO-SER + NAD  (plastid)